AGORA 1.03 Olsenella uli DSM 7084: Thiamine metabolism
Organism: Olsenella uli DSM 7084
3 reactions and 6 genes.

- ATP + L-cysteine + 1-deoxy-D-xylulose 5-phosphate + L-tyrosine => 4-Hydroxy-benzyl alcohol + 4-Methyl-5-(2-phosphoethyl)-thiazole + L-alanine + AMP + CO2 + H2O + H+ + Diphosphate in the cytosol. thiazole phosphate synthesis, encoded by unknown gene and (g.2670.peg.894 or g.2670.peg.1106) and g.2670.peg.1268 and unknown genes.
- ATP + Thiamin => AMP + H+ + Thiamine diphosphate in the cytosol. Thiamin Pyrophosphokinase (Ec 2.7.6.2), encoded by g.2670.peg.423.
- H2O + Thiamin => 4-Amino-5-hydroxymethyl-2-methylpyrimidine + 4-Methyl-5-(2-hydroxyethyl)-thiazole + H+ in the cytosol. thiaminase (EC 3.5.99.2), encoded by g.2670.peg.760 or g.2670.peg.321.